arginine degradation VI (arginase 2 pathway) in an organism or community that the file does not name
Subsystem of ViNE (diCenzo-GC/ViNE_Reconstruction), a genome-scale metabolic model of an organism or community that the file does not name. It holds 13 reactions.

reaction | equation | compartment | EC | gene rule | PMID
SPONTPRO-RXN | Leave L-GLUTAMATE GAMMA-SEMIALDEHYDE[C] <=> Leave_PROTON[C] + Leave_WATER[C] + Leave L-DELTA1-PYRROLINE 5-CARBOXYLATE[C] | C | - | - | -
pyrroline-5-carboxylate reductase | 2 Leave_PROTON[C] + Leave_NADH[C] + Leave L-DELTA1-PYRROLINE 5-CARBOXYLATE[C] => Leave_NAD[C] + Leave_PRO[C] | C | - | - | -
pyrroline-5-carboxylate reductase | 2 Leave_PROTON[C] + Leave_NADPH[C] + Leave L-DELTA1-PYRROLINE 5-CARBOXYLATE[C] => Leave_NADP[C] + Leave_PRO[C] | C | - | - | -
pyrroline-5-carboxylate reductase | 2 Leave_PROTON[H] + Leave_NADH[H] + Leave L-DELTA1-PYRROLINE 5-CARBOXYLATE[H] => Leave_NAD[H] + Leave_PRO[H] | H | - | - | -
pyrroline-5-carboxylate reductase | 2 Leave_PROTON[H] + Leave_NADPH[H] + Leave L-DELTA1-PYRROLINE 5-CARBOXYLATE[H] => Leave_NADP[H] + Leave_PRO[H] | H | - | - | -
SPONTPRO-RXN | Leave_PROTON[H] + Leave_NADPH[H] + Leave_2-ACETO-2-HYDROXY-BUTYRATE[H] => Leave_NADP[H] + Leave_1-KETO-2-METHYLVALERATE[H] | H | - | - | -
SPONTPRO-RXN | Root L-GLUTAMATE GAMMA-SEMIALDEHYDE[C] <=> Root_PROTON[C] + Root_WATER[C] + Root L-DELTA1-PYRROLINE 5-CARBOXYLATE[C] | C | - | - | -
pyrroline-5-carboxylate reductase | 2 Root_PROTON[C] + Root_NADPH[C] + Root L-DELTA1-PYRROLINE 5-CARBOXYLATE[C] => Root_PRO[C] + Root_NADP[C] | C | - | - | -
pyrroline-5-carboxylate reductase | 2 Root_PROTON[H] + Root_NADH[H] + Root L-DELTA1-PYRROLINE 5-CARBOXYLATE[H] => Root_NAD[H] + Root_PRO[H] | H | - | - | -
SPONTPRO-RXN | Root_PROTON[H] + Root_NADPH[H] + Root_2-ACETO-2-HYDROXY-BUTYRATE[H] => Root_NADP[H] + Root_1-KETO-2-METHYLVALERATE[H] | H | - | - | -
pyrroline-5-carboxylate reductase | 2 NoduleIId_PROTON[H] + NoduleIId_NADH[H] + NoduleIId L-DELTA1-PYRROLINE 5-CARBOXYLATE[H] => NoduleIId_NAD[H] + NoduleIId_PRO[H] | H | - | - | -
pyrroline-5-carboxylate reductase | 2 NoduleIII_PROTON[C] + NoduleIII_NADH[C] + NoduleIII L-DELTA1-PYRROLINE 5-CARBOXYLATE[C] => NoduleIII_NAD[C] + NoduleIII_PRO[C] | C | - | - | -
pyrroline-5-carboxylate reductase | 2 NoduleIII_PROTON[H] + NoduleIII_NADH[H] + NoduleIII L-DELTA1-PYRROLINE 5-CARBOXYLATE[H] => NoduleIII_NAD[H] + NoduleIII_PRO[H] | H | - | - | -